One subsystem of A_muciniphila_BAA835 (cumbof/muODE), a genome-scale metabolic model of an organism or community that the file does not name: 7 reactions and 2 genes.

1. alpha-D-Glucose 1-phosphate 1,6-phosphomutase, EC 5.4.2.2
   Glucose-1-phosphate <-> D-glucose-6-phosphate  (cytosol)
   Genes: NC_010655_1_156

2. D-Ribose 1,5-phosphomutase, EC 5.4.2.2
   Ribose 1-phosphate <-> ribose-5-phosphate  (cytosol)
   Genes: NC_010655_1_156

3. alpha-D-Hexose 1-phosphate 1,6-phosphomutase, EC 5.4.2.2
   alpha-D-Hexose 1-phosphate <-> alpha-D-Hexose 6-phosphate  (cytosol)
   Genes: NC_010655_1_156

4. 1,4-alpha-glucan branching enzyme (glycogen -> bglycogen), EC 2.4.1.18
   branching glycogen -> Glycogen  (cytosol)
   Genes: NC_010655_1_1761

5. 1,4-alpha-glucan branching enzyme, EC 2.4.1.18
   Amylose <-> Glycogen  (cytosol)
   Genes: NC_010655_1_1761

6. alpha-D-glucose 1,6-phosphomutase, EC 5.4.2.2
   Glucose-1-phosphate <-> beta-D-Glucose 6-phosphate  (cytosol)
   Genes: NC_010655_1_156

7. D-Ribose 1,5-phosphomutase, EC 5.4.2.2
   Ribose 1-phosphate <-> alpha-D-Ribose 5-phosphate  (cytosol)
   Genes: NC_010655_1_156

Subsystem: glycogen biosynthesis I (from ADP-D-Glucose)